AGORA2 Streptococcus mutans SF1: Alanine and aspartate metabolism
Organism: Streptococcus mutans SF1
8 reactions and 9 genes.

1. Alanine Racemase, EC 5.1.1.1
   L-alanine <=> D-alanine  (cytosol)
   Genes: 857121.3.1082.peg

2. D-alanine--D-alanine ligase (EC 6.3.2.4)
   2 D-alanine + ATP => ADP + D-Alanyl-D-alanine + H+ + phosphate  (cytosol)

3. N-Acetyl-L-Aspartate Amidohydrolase, EC 3.5.1.15
   N-acetyl-L-aspartate(2-) + H2O => Acetate + L-aspartate  (cytosol)
   Genes: SMU80_RS05415

4. Argininosuccinate Synthase, EC 6.3.4.5
   L-aspartate + ATP + L-citrulline => AMP + N(omega)-(L-Arginino)succinate + H+ + Diphosphate  (cytosol)
   Genes: 857121.3.287_23.peg

5. Argininosuccinate Lyase, EC 4.3.2.1
   N(omega)-(L-Arginino)succinate <=> L-arginine + Fumarate  (cytosol)
   Genes: 857121.3.288_26.peg or 857121.3.470_25.peg

6. Asparagine Synthase (Glutamine-Hydrolysing), EC 6.3.5.4
   L-aspartate + ATP + L-glutamine + H2O => AMP + L-asparagine + L-glutamate + H+ + Diphosphate  (cytosol)

7. L-Asparagine Amidohydrolase / Cyanoamino Acid Metabolism / Nitrogen Metabolism Ec:3.5.1.1 Ec:3.5.1.38
   L-asparagine + H2O => L-aspartate + Ammonium  (cytosol)
   Genes: 857121.3.1079_15.peg

8. Aspartate Transaminase, EC 2.6.1.1
   2-Oxoglutarate + L-aspartate <=> L-glutamate + Oxaloacetate  (cytosol)
   Genes: 857121.3.1132.peg or 857121.3.587.peg or 857121.3.729.peg